Pathway: Microbial metabolism in diverse environments - Burkholderia territorii (part 2 of 3)
KEGG pathway btei01120
Organism: Burkholderia territorii (Prokaryotes > Bacteria > Betaproteobacteria > Burkholderia)
Derived from the reference map by orthology, which does not show that the pathway is active here.

[Further reactions]
- D-Glycerate <=> 2-Phospho-D-glycerate. D-Glycerate + ATP <=> 2-Phospho-D-glycerate + ADP (R08572, EC 2.7.1.165). Catalysed by glycerate 2-kinase: WS51_20020.
- 2-Phospho-D-glycerate <=> Phosphoenolpyruvate. 2-Phospho-D-glycerate <=> Phosphoenolpyruvate + H2O (R00658, EC 4.2.1.11). Catalysed by enolase 1/2/3: eno (WS51_20880).
- trans-Cinnamate <=> cis-3-(3-Carboxyethenyl)-3,5-cyclohexadiene-1,2-diol. trans-Cinnamate + Oxygen + NADH + H+ <=> cis-3-(3-Carboxyethenyl)-3,5-cyclohexadiene-1,2-diol + NAD+ (R06783, EC 1.14.12.19). Catalysed by 3-phenylpropionate/trans-cinnamate dioxygenase ferredoxin reductase component: WS51_06745; 3-phenylpropionate/trans-cinnamate dioxygenase ferredoxin component: WS51_06805.
- trans-3-Hydroxycinnamate <=> trans-2,3-Dihydroxycinnamate. trans-3-Hydroxycinnamate + Oxygen + NADH + H+ <=> trans-2,3-Dihydroxycinnamate + H2O + NAD+ (R06787, EC 1.14.13.127). Catalysed by 3-(3-hydroxy-phenyl)propionate hydroxylase: WS51_00135, WS51_14365, WS51_15300.
- p-Tolualdehyde <=> Toluate. p-Tolualdehyde + NADP+ + H2O <=> Toluate + NADPH + H+ (R05289, EC 1.2.1.28). Catalysed by benzaldehyde dehydrogenase (NAD): WS51_23350.
- 2-Methylbenzaldehyde <=> o-Toluate. 2-Methylbenzaldehyde + NADP+ + H2O <=> o-Toluate + NADPH + H+ (R05663, EC 1.2.1.28). Catalysed by benzaldehyde dehydrogenase (NAD): WS51_23350.
- 3-Methylbenzaldehyde <=> m-Methylbenzoate. 3-Methylbenzaldehyde + NADP+ + H2O <=> m-Methylbenzoate + NADPH + H+ (R05664, EC 1.2.1.28). Catalysed by benzaldehyde dehydrogenase (NAD): WS51_23350.
- Acetate <=> Acetyl-CoA. ATP + Acetate + CoA <=> AMP + Diphosphate + Acetyl-CoA (R00235, EC 6.2.1.1). Catalysed by acetyl-CoA synthetase: WS51_08135, WS51_16915, WS51_21320, WS51_27940, WS51_29345, WS51_29895.
- 10-Formyltetrahydrofolate <=> 5,10-Methenyltetrahydrofolate. 5,10-Methenyltetrahydrofolate + H2O <=> 10-Formyltetrahydrofolate + H+ (R01655, EC 3.5.4.9). Catalysed by methylenetetrahydrofolate dehydrogenase (NADP+) / methenyltetrahydrofolate cyclohydrolase: WS51_21040.
- 5,10-Methenyltetrahydrofolate <=> 5,10-Methylenetetrahydrofolate. 5,10-Methylenetetrahydrofolate + NADP+ <=> 5,10-Methenyltetrahydrofolate + NADPH (R01220, EC 1.5.1.5). Catalysed by methylenetetrahydrofolate dehydrogenase (NADP+) / methenyltetrahydrofolate cyclohydrolase: WS51_21040.
- 5,10-Methylenetetrahydrofolate <=> 5-Methyltetrahydrofolate. 5-Methyltetrahydrofolate + NAD+ <=> 5,10-Methylenetetrahydrofolate + NADH + H+ (R07168, EC 1.5.1.54). Catalysed by methylenetetrahydrofolate reductase (NADH): WS51_11775.
- Nicotinate <=> 6-Hydroxynicotinate. Nicotinate + H2O + 2 Ferricytochrome <=> 6-Hydroxynicotinate + 2 Ferrocytochrome + 2 H+ (R09473, EC 1.17.2.1). Catalysed by nicotinate dehydrogenase subunit A: WS51_30330; nicotinate dehydrogenase subunit B: WS51_30325.
- (2R)-3-Sulfolactate <=> 3-Sulfopyruvate. (2R)-3-Sulfolactate + NAD+ <=> 3-Sulfopyruvate + NADH + H+ (R07136, EC 1.1.1.37). Catalysed by malate dehydrogenase: WS51_03095, WS51_28535.
- D-Galactonate <=> 2-Dehydro-3-deoxy-D-galactonate. D-Galactonate <=> 2-Dehydro-3-deoxy-D-galactonate + H2O (R03033, EC 4.2.1.6). Catalysed by galactonate dehydratase: WS51_00865, WS51_23745.
- L-Aspartate <=> 4-Phospho-L-aspartate. ATP + L-Aspartate <=> ADP + 4-Phospho-L-aspartate (R00480, EC 2.7.2.4). Catalysed by aspartate kinase: WS51_20725.
- 4-Phospho-L-aspartate <=> L-Aspartate 4-semialdehyde. L-Aspartate 4-semialdehyde + Orthophosphate + NADP+ <=> 4-Phospho-L-aspartate + NADPH + H+ (R02291, EC 1.2.1.11). Catalysed by aspartate-semialdehyde dehydrogenase: WS51_03200.
- 3-Oxopropanoate <=> Acetyl-CoA. 3-Oxopropanoate + CoA + NAD+ <=> Acetyl-CoA + CO2 + NADH + H+ (R00705, EC 1.2.1.18, 1.2.1.27). Catalysed by malonate-semialdehyde dehydrogenase (acetylating) / methylmalonate-semialdehyde dehydrogenase: WS51_03585, WS51_04880, WS51_08130, WS51_17390.
- 3-Oxopropanoate <=> Acetyl-CoA. 3-Oxopropanoate + CoA + NADP+ <=> Acetyl-CoA + CO2 + NADPH + H+ (R00706, EC 1.2.1.18). Catalysed by malonate-semialdehyde dehydrogenase (acetylating) / methylmalonate-semialdehyde dehydrogenase: WS51_03585, WS51_04880, WS51_08130, WS51_17390.
- D-Fructose 6-phosphate <=> D-Fructose 1,6-bisphosphate. ATP + D-Fructose 6-phosphate <=> ADP + D-Fructose 1,6-bisphosphate (R00756, EC 2.7.1.11). Catalysed by 6-phosphofructokinase 2: WS51_27835.
- (S)-Malate <=> Pyruvate + CO2. (S)-Malate + NADP+ <=> Pyruvate + CO2 + NADPH + H+ (R00216, EC 1.1.1.40). Catalysed by malate dehydrogenase (oxaloacetate-decarboxylating)(NADP+): WS51_08505, WS51_11985, WS51_13500.
- Benzaldehyde <=> Benzoate. Benzaldehyde + NAD+ + H2O <=> Benzoate + NADH + H+ (R01419, EC 1.2.1.28). Catalysed by benzaldehyde dehydrogenase (NAD): WS51_23350.
- Thiosulfate <=> Tetrathionate. 2 Thiosulfate + Decylubiquinone <=> Tetrathionate + Decylubiquinol (R07177, EC 1.8.5.2). Catalysed by thiosulfate dehydrogenase (quinone) large subunit: WS51_30060.
- Acetaldehyde <=> Acetate. Acetaldehyde + NAD+ + H2O <=> Acetate + NADH + H+ (R00710, EC 1.2.1.3). Catalysed by aldehyde dehydrogenase (NAD+): WS51_01145, WS51_19250, WS51_22345, WS51_28700.
- Acetaldehyde <=> Acetate. Acetaldehyde + NADP+ + H2O <=> Acetate + NADPH + H+ (R00711, EC 1.2.1.-). Catalysed by aldehyde dehydrogenase: WS51_11485.
- Glycolaldehyde <=> Glycolate. Glycolaldehyde + NAD+ + H2O <=> Glycolate + NADH + H+ (R01333, EC 1.2.1.21). Catalysed by lactaldehyde dehydrogenase / glycolaldehyde dehydrogenase: WS51_00875.
- Glycolate <=> Glyoxylate. Glycolate + NADP+ <=> Glyoxylate + NADPH + H+ (R00465, EC 1.1.1.79). Catalysed by glyoxylate/hydroxypyruvate/2-ketogluconate reductase: WS51_15770, WS51_19130; glyoxylate/hydroxypyruvate reductase: WS51_25120, WS51_28760.
- Glycolate <=> Glyoxylate. Glycolate + Oxygen <=> Glyoxylate + Hydrogen peroxide (R00475, EC 1.1.3.15). Catalysed by glycolate dehydrogenase FAD-linked subunit: WS51_13970; glycolate dehydrogenase FAD-binding subunit: glcE (WS51_13965); glycolate dehydrogenase iron-sulfur subunit: glcF (WS51_13960).
- Glycolate <=> Glyoxylate. Glycolate + Acceptor <=> Glyoxylate + Reduced acceptor (R00476, EC 1.1.99.14). Catalysed by glycolate dehydrogenase FAD-linked subunit: WS51_13970; glycolate dehydrogenase FAD-binding subunit: glcE; glycolate dehydrogenase iron-sulfur subunit: glcF.
- Succinate <=> Succinyl-CoA. Succinyl-CoA + Acetate <=> Acetyl-CoA + Succinate (R10343, EC 2.8.3.18). Catalysed by succinyl-CoA:acetate CoA-transferase: WS51_03945.
- Fumarate + Acetoacetate <=> 4-Fumarylacetoacetate. Acetoacetate + Fumarate <=> 4-Fumarylacetoacetate + H2O (R01364, EC 3.7.1.2). Catalysed by fumarylacetoacetase: WS51_14385; fumarylacetoacetate (FAA) hydrolase: WS51_24900.
- (S)-Malate <=> Glyoxylate. (S)-Malate + CoA <=> Acetyl-CoA + H2O + Glyoxylate (R00472, EC 2.3.3.9). Catalysed by malate synthase: WS51_10705, WS51_20595.
- Pyruvate <=> Phosphoenolpyruvate. ATP + Pyruvate <=> ADP + Phosphoenolpyruvate (R00200, EC 2.7.1.40). Catalysed by pyruvate kinase: WS51_23560.
- Phosphoenolpyruvate <=> 3-Phosphonopyruvate (R00661, EC 5.4.2.9). Catalysed by phosphoenolpyruvate phosphomutase: WS51_03920.
- 3-Phosphonopyruvate <=> Phosphonoacetaldehyde. 3-Phosphonopyruvate <=> Phosphonoacetaldehyde + CO2 (R04053, EC 4.1.1.82). Catalysed by phosphonopyruvate decarboxylase: WS51_03915.
- Phosphonoacetaldehyde <=> Phosphonoacetate. Phosphonoacetaldehyde + NAD+ + H2O <=> Phosphonoacetate + NADH + H+ (R04251, EC 1.2.1.-). Catalysed by phosphonoacetaldehyde dehydrogenase: WS51_09420, WS51_26115.
- Phosphonoacetate <=> Acetate. Phosphonoacetate + H2O <=> Acetate + Orthophosphate (R00318, EC 3.11.1.2). Catalysed by phosphonoacetate hydrolase: WS51_09425, WS51_26120.
- Pyruvate <=> Acetyl-CoA. Pyruvate + CoA + NAD+ <=> Acetyl-CoA + CO2 + NADH + H+ (R00209, EC 1.2.1.104). Catalysed by pyruvate dehydrogenase E1 component subunit alpha: WS51_27935; pyruvate dehydrogenase E1 component subunit beta: WS51_27930; pyruvate dehydrogenase E1 component: aceE (WS51_21025); dihydrolipoyl dehydrogenase: WS51_16585, WS51_17815, WS51_21015; pyruvate dehydrogenase E2 component (dihydrolipoyllysine-residue acetyltransferase): WS51_19585, WS51_21020, WS51_27925.
- Pyruvate + Succinate semialdehyde <=> 2,4-Dihydroxyhept-2-enedioate. Succinate semialdehyde + Pyruvate <=> 2,4-Dihydroxyhept-2-enedioate (R01647, EC 4.1.2.52). Catalysed by 4-hydroxy-2-oxoheptanedioate aldolase: WS51_04550.
- Succinate semialdehyde <=> Succinate. Succinate semialdehyde + NAD+ + H2O <=> Succinate + NADH + H+ (R00713, EC 1.2.1.16). Catalysed by succinate-semialdehyde dehydrogenase / glutarate-semialdehyde dehydrogenase: gabD, WS51_05260.
- Succinate semialdehyde <=> Succinate. Succinate semialdehyde + NADP+ + H2O <=> Succinate + NADPH + H+ (R00714, EC 1.2.1.16, 1.2.1.79). Catalysed by succinate-semialdehyde dehydrogenase / glutarate-semialdehyde dehydrogenase: gabD, WS51_05260.
- (S)-3-Hydroxybutanoyl-CoA <=> Acetoacetyl-CoA. (S)-3-Hydroxybutanoyl-CoA + NADP+ <=> Acetoacetyl-CoA + NADPH + H+ (R01976, EC 1.1.1.157). Catalysed by 3-hydroxybutyryl-CoA dehydrogenase: WS51_01780, WS51_06160, WS51_26470.
- 4-Methylcatechol <=> 3-Methyl-cis,cis-hexadienedioate. 4-Methylcatechol + Oxygen <=> 3-Methyl-cis,cis-hexadienedioate (R05299, EC 1.13.11.1). Catalysed by catechol 1,2-dioxygenase: WS51_02320, WS51_27245.
- 3-Methyl-cis,cis-hexadienedioate <=> 3-Methylmuconolactone (R09229, EC 5.5.1.1). Catalysed by muconate cycloisomerase: WS51_02325, WS51_27235.
- Oxaloacetate <=> Phosphoenolpyruvate. GTP + Oxaloacetate <=> GDP + Phosphoenolpyruvate + CO2 (R00431, EC 4.1.1.32). Catalysed by phosphoenolpyruvate carboxykinase (GTP): WS51_05550.
- Oxaloacetate <=> Phosphoenolpyruvate. ITP + Oxaloacetate <=> IDP + Phosphoenolpyruvate + CO2 (R00726, EC 4.1.1.32). Catalysed by phosphoenolpyruvate carboxykinase (GTP): WS51_05550.
- L-Glutamate <=> L-Glutamine. 2 L-Glutamate + NADP+ <=> L-Glutamine + 2-Oxoglutarate + NADPH + H+ (R00114, EC 1.4.1.13). Catalysed by glutamate synthase (NADPH) large chain: WS51_12450; glutamate synthase (NADPH) small chain: gltD.
- L-Glutamate <=> 2-Oxoglutarate. L-Glutamate + NAD+ + H2O <=> 2-Oxoglutarate + Ammonia + NADH + H+ (R00243, EC 1.4.1.2, 1.4.1.3). Catalysed by glutamate dehydrogenase (NAD(P)+): WS51_13670; glutamate dehydrogenase: WS51_06690.
- 2-Oxoglutarate <=> Succinyl-CoA. 2-Oxoglutarate + CoA + NAD+ <=> Succinyl-CoA + CO2 + NADH + H+ (R08549, EC 1.2.1.105). Catalysed by 2-oxoglutarate dehydrogenase E1 component: sucA (WS51_17805); dihydrolipoyl dehydrogenase: WS51_16585, WS51_17815, WS51_21015; 2-oxoglutarate dehydrogenase E2 component (dihydrolipoamide succinyltransferase): WS51_17810.
- 4-Aminobutanoate <=> Succinate semialdehyde. 4-Aminobutanoate + 2-Oxoglutarate <=> Succinate semialdehyde + L-Glutamate (R01648, EC 2.6.1.19). Catalysed by 4-aminobutyrate aminotransferase: WS51_09720.
- L-Glutamate <=> L-Glutamyl-tRNA(Glu). tRNA(Glu) + L-Glutamate + ATP <=> L-Glutamyl-tRNA(Glu) + Diphosphate + AMP (R05578, EC 6.1.1.17). Catalysed by glutamyl-tRNA synthetase: WS51_20650.
- L-Glutamyl-tRNA(Glu) <=> (S)-4-Amino-5-oxopentanoate. L-Glutamyl-tRNA(Glu) + NADPH + H+ <=> (S)-4-Amino-5-oxopentanoate + tRNA(Glu) + NADP+ (R04109, EC 1.2.1.70). Catalysed by glutamyl-tRNA reductase: WS51_12905.
- (S)-4-Amino-5-oxopentanoate <=> 5-Aminolevulinate. 5-Aminolevulinate <=> (S)-4-Amino-5-oxopentanoate (R02272, EC 5.4.3.8). Catalysed by glutamate-1-semialdehyde 2,1-aminomutase: WS51_10555, WS51_15015.
- 5-Aminolevulinate <=> Porphobilinogen. 2 5-Aminolevulinate <=> Porphobilinogen + 2 H2O (R00036, EC 4.2.1.24). Catalysed by porphobilinogen synthase: WS51_12330.
- Porphobilinogen <=> Hydroxymethylbilane. 4 Porphobilinogen + H2O <=> Hydroxymethylbilane + 4 Ammonia (R00084, EC 2.5.1.61). Catalysed by hydroxymethylbilane synthase: WS51_22370.
- Hydroxymethylbilane <=> Uroporphyrinogen III. Hydroxymethylbilane <=> Uroporphyrinogen III + H2O (R03165, EC 4.2.1.75). Catalysed by uroporphyrinogen III methyltransferase / synthase: WS51_22365.
- Uroporphyrinogen III <=> Precorrin 2. 2 S-Adenosyl-L-methionine + Uroporphyrinogen III <=> 2 S-Adenosyl-L-homocysteine + Precorrin 2 (R03194, EC 2.1.1.107). Catalysed by uroporphyrin-III C-methyltransferase: WS51_06045, WS51_18810, WS51_22620; uroporphyrinogen III methyltransferase / synthase: WS51_22365.
- Isocitrate <=> Glyoxylate. Isocitrate <=> Succinate + Glyoxylate (R00479, EC 4.1.3.1). Catalysed by isocitrate/methylisocitrate lyase: WS51_05585, WS51_20575.
- 3-Phospho-D-glycerate <=> 3-Phosphonooxypyruvate. 3-Phospho-D-glycerate + NAD+ <=> 3-Phosphonooxypyruvate + NADH + H+ (R01513, EC 1.1.1.95). Catalysed by D-3-phosphoglycerate dehydrogenase / 2-oxoglutarate reductase: WS51_26025.
- D-Glyceraldehyde 3-phosphate <=> 3-Phospho-D-glycerate. D-Glyceraldehyde 3-phosphate + NADP+ + H2O <=> 3-Phospho-D-glycerate + NADPH + H+ (R01058, EC 1.2.1.9). Catalysed by glyceraldehyde-3-phosphate dehydrogenase (NADP+): WS51_01265.
- Glycerone phosphate <=> Methylglyoxal. Glycerone phosphate <=> Methylglyoxal + Orthophosphate (R01016, EC 4.2.3.3). Catalysed by methylglyoxal synthase: WS51_21840.
- D-Ribose 5-phosphate <=> 5-Phospho-alpha-D-ribose 1-diphosphate. ATP + D-Ribose 5-phosphate <=> AMP + 5-Phospho-alpha-D-ribose 1-diphosphate (R01049, EC 2.7.6.1). Catalysed by ribose-phosphate pyrophosphokinase: WS51_24370, WS51_27585.
- N6-Hydroxy-L-lysine <=> N6-Acetyl-N6-hydroxy-L-lysine. Acetyl-CoA + N6-Hydroxy-L-lysine <=> CoA + N6-Acetyl-N6-hydroxy-L-lysine (R03168, EC 2.3.1.102). Catalysed by acetyl CoA:N6-hydroxylysine acetyl transferase: WS51_18740, WS51_18760.
- D-Lysine <=> 6-Amino-2-oxohexanoate. D-Lysine + 2-Oxo acid <=> 6-Amino-2-oxohexanoate + D-Amino acid (R02851, EC 2.6.1.21). Catalysed by D-alanine transaminase: WS51_24805.
- Delta1-Piperideine-2-carboxylate <=> L-Pipecolate. L-Pipecolate + NAD+ <=> Delta1-Piperideine-2-carboxylate + NADH + H+ (R02201, EC 1.5.1.1). Catalysed by 1-piperideine-2-carboxylate/1-pyrroline-2-carboxylate reductase [NAD(P)H]: WS51_05030.
- L-Serine <=> O-Acetyl-L-serine. L-Serine + Acetyl-CoA <=> O-Acetyl-L-serine + CoA (R00586, EC 2.3.1.30). Catalysed by serine O-acetyltransferase: WS51_00220, WS51_20770.
- L-Serine <=> 5,10-Methylenetetrahydromethanopterin. L-Serine + 5,6,7,8-Tetrahydromethanopterin <=> 5,10-Methylenetetrahydromethanopterin + Glycine + H2O (R09099, EC 2.1.2.1). Catalysed by glycine hydroxymethyltransferase: glyA.
- 2-Phospho-D-glycerate <=> 3-Phospho-D-glycerate (R01518, EC 5.4.2.11). Catalysed by 2,3-bisphosphoglycerate-dependent phosphoglycerate mutase: gpmA (WS51_24640); 2,3-bisphosphoglycerate-dependent phosphoglycerate mutase: WS51_13755.
- alpha-D-Glucose 6-phosphate <=> beta-D-Fructose 6-phosphate (R02740, EC 5.3.1.9). Catalysed by glucose-6-phosphate isomerase: WS51_19970.
- Toluate <=> cis-1,2-Dihydroxy-4-methylcyclohexa-3,5-diene-1-carboxylate. Toluate + Oxygen + NADPH + H+ <=> cis-1,2-Dihydroxy-4-methylcyclohexa-3,5-diene-1-carboxylate + NADP+ (R05291, EC 1.14.12.-). Catalysed by benzoate/toluate 1,2-dioxygenase subunit alpha: WS51_27250; benzoate/toluate 1,2-dioxygenase subunit beta: WS51_27255; benzoate/toluate 1,2-dioxygenase reductase component: WS51_27260.
- cis-1,2-Dihydroxy-4-methylcyclohexa-3,5-diene-1-carboxylate <=> 4-Methylcatechol. cis-1,2-Dihydroxy-4-methylcyclohexa-3,5-diene-1-carboxylate + NADP+ <=> 4-Methylcatechol + CO2 + NADPH + H+ (R05293, EC 1.3.1.67). Catalysed by dihydroxycyclohexadiene carboxylate dehydrogenase: benD.
- Homogentisate <=> 4-Maleylacetoacetate. Homogentisate + Oxygen <=> 4-Maleylacetoacetate (R02519, EC 1.13.11.5). Catalysed by homogentisate 1,2-dioxygenase: WS51_14380.
- 4-Maleylacetoacetate <=> 4-Fumarylacetoacetate (R03181, EC 5.2.1.2). Catalysed by maleylacetoacetate isomerase: WS51_04050, WS51_24410.
- Benzene-1,2,4-triol <=> 2-Maleylacetate. Benzene-1,2,4-triol + Oxygen <=> 2-Maleylacetate (R03891, EC 1.13.11.37). Catalysed by hydroxyquinol 1,2-dioxygenase: WS51_01155.
- Benzene-1,2,4-triol <=> 3-Hydroxy-cis,cis-muconate. Benzene-1,2,4-triol + Oxygen <=> 3-Hydroxy-cis,cis-muconate (R04061, EC 1.13.11.37). Catalysed by hydroxyquinol 1,2-dioxygenase: WS51_01155.
- 2,5-Dihydroxybenzoate <=> Maleylpyruvate. 2,5-Dihydroxybenzoate + Oxygen <=> Maleylpyruvate (R02656, EC 1.13.11.4). Catalysed by gentisate 1,2-dioxygenase: WS51_04040.
- 3-Fumarylpyruvate <=> Fumarate + Pyruvate. 3-Fumarylpyruvate + H2O <=> Fumarate + Pyruvate (R01085, EC 3.7.1.20). Catalysed by fumarylpyruvate hydrolase: WS51_04045, WS51_06075.
- 4-Hydroxybenzoate <=> Phenol. 4-Hydroxybenzoate <=> Phenol + CO2 (R01238, EC 4.1.1.61). Catalysed by flavin prenyltransferase: WS51_12885.
- 3,4-Dihydroxybenzoate <=> 3-Carboxy-cis,cis-muconate. 3,4-Dihydroxybenzoate + Oxygen <=> 3-Carboxy-cis,cis-muconate (R01631, EC 1.13.11.3). Catalysed by protocatechuate 3,4-dioxygenase, alpha subunit: WS51_04180; protocatechuate 3,4-dioxygenase, beta subunit: WS51_04185.
- Formate <=> CO2. Formate + NAD+ <=> H+ + CO2 + NADH (R00519, EC 1.17.1.9). Catalysed by formate dehydrogenase major subunit: WS51_03345, WS51_03350, WS51_15405, WS51_27375; formate dehydrogenase iron-sulfur subunit: WS51_03355, WS51_15410; formate dehydrogenase subunit delta: WS51_15400; formate dehydrogenase subunit gamma: WS51_03360, WS51_15415.
- 4-Hydroxybenzoate <=> 3,4-Dihydroxybenzoate. 4-Hydroxybenzoate + Oxygen + NADPH + H+ <=> 3,4-Dihydroxybenzoate + NADP+ + H2O (R01298, EC 1.14.13.2). Catalysed by p-hydroxybenzoate 3-monooxygenase: WS51_00240.
- 3-Hydroxybenzoate <=> 2,5-Dihydroxybenzoate. 3-Hydroxybenzoate + Oxygen + NADH + H+ <=> 2,5-Dihydroxybenzoate + NAD+ + H2O (R02589, EC 1.14.13.24). Catalysed by 3-hydroxybenzoate 6-monooxygenase: WS51_04055.
- Benzoate <=> (1R,6S)-1,6-Dihydroxycyclohexa-2,4-diene-1-carboxylate. Benzoate + NADPH + H+ + Oxygen <=> (1R,6S)-1,6-Dihydroxycyclohexa-2,4-diene-1-carboxylate + NADP+ (R05622, EC 1.14.12.10). Catalysed by benzoate/toluate 1,2-dioxygenase subunit alpha: WS51_27250; benzoate/toluate 1,2-dioxygenase subunit beta: WS51_27255; benzoate/toluate 1,2-dioxygenase reductase component: WS51_27260.
- 2,3-Dihydroxytoluene <=> 2-Hydroxy-6-keto-2,4-heptadienoate. 2,3-Dihydroxytoluene + Oxygen <=> 2-Hydroxy-6-keto-2,4-heptadienoate (R04089, EC 1.13.11.2). Catalysed by catechol 2,3-dioxygenase: WS51_00545.
- Methylamine <=> Formaldehyde. Methylamine + H2O + 2 Amicyanin <=> Formaldehyde + Ammonia + 2 Reduced amicyanin + 2 H+ (R00606, EC 1.4.9.1). Catalysed by methylamine dehydrogenase light chain: WS51_08585; methylamine dehydrogenase heavy chain: WS51_08600.
- Formaldehyde <=> Formate. Formaldehyde + NAD+ + H2O <=> Formate + NADH + H+ (R00604, EC 1.2.1.46). Catalysed by glutathione-independent formaldehyde dehydrogenase: WS51_08735.
- S-(Hydroxymethyl)glutathione <=> S-Formylglutathione. S-(Hydroxymethyl)glutathione + NAD+ <=> S-Formylglutathione + NADH + H+ (R06983, EC 1.1.1.284). Catalysed by S-(hydroxymethyl)glutathione dehydrogenase / alcohol dehydrogenase: WS51_28960.
- S-Formylglutathione <=> Formate. S-Formylglutathione + H2O <=> Formate + Glutathione (R00527, EC 3.1.2.12). Catalysed by S-formylglutathione hydrolase: WS51_23445.
- Formaldehyde <=> 5,10-Methylenetetrahydromethanopterin. 5,6,7,8-Tetrahydromethanopterin + Formaldehyde <=> 5,10-Methylenetetrahydromethanopterin + H2O (R08058, EC 4.2.1.147). Catalysed by 5,6,7,8-tetrahydromethanopterin hydro-lyase: WS51_00910.
- Toluene <=> o-Cresol. Toluene + Oxygen + NADH + H+ <=> o-Cresol + NAD+ + H2O (R03560, EC 1.14.13.243). Catalysed by phenol/toluene 2-monooxygenase (NADH) P3/A3: WS51_00525; phenol/toluene 2-monooxygenase (NADH) P1/A1: WS51_00515; phenol/toluene 2-monooxygenase (NADH) P2/A2: WS51_00520; phenol/toluene 2-monooxygenase (NADH) P4/A4: WS51_00530; phenol/toluene 2-monooxygenase (NADH) P5/A5: WS51_00535; phenol/toluene 2-monooxygenase (NADH) P0/A0: WS51_00510.
- o-Cresol <=> 2,3-Dihydroxytoluene. o-Cresol + Oxygen + NADH + H+ <=> 2,3-Dihydroxytoluene + NAD+ + H2O (R03608, EC 1.14.13.243). Catalysed by phenol/toluene 2-monooxygenase (NADH) P3/A3: WS51_00525; phenol/toluene 2-monooxygenase (NADH) P1/A1: WS51_00515; phenol/toluene 2-monooxygenase (NADH) P2/A2: WS51_00520; phenol/toluene 2-monooxygenase (NADH) P4/A4: WS51_00530; phenol/toluene 2-monooxygenase (NADH) P5/A5: WS51_00535; phenol/toluene 2-monooxygenase (NADH) P0/A0: WS51_00510.
- 3-Hydroxybenzaldehyde <=> 3-Hydroxybenzoate. 3-Hydroxybenzaldehyde + NAD+ + H2O <=> 3-Hydroxybenzoate + NADH + H+ (R07667, EC 1.2.1.28). Catalysed by benzaldehyde dehydrogenase (NAD): WS51_23350.
- 4-Hydroxybenzaldehyde <=> 4-Hydroxybenzoate. 4-Hydroxybenzaldehyde + NAD+ + H2O <=> 4-Hydroxybenzoate + NADH + H+ (R01293, EC 1.2.1.28). Catalysed by benzaldehyde dehydrogenase (NAD): WS51_23350.
- D-Gluconic acid <=> 6-Phospho-D-gluconate. ATP + D-Gluconic acid <=> ADP + 6-Phospho-D-gluconate (R01737, EC 2.7.1.12). Catalysed by gluconokinase: WS51_13640.
- D-Gluconic acid <=> 2-Keto-D-gluconic acid. D-Gluconic acid + NADP+ <=> 2-Keto-D-gluconic acid + NADPH + H+ (R01739, EC 1.1.1.215). Catalysed by glyoxylate/hydroxypyruvate/2-ketogluconate reductase: WS51_15770, WS51_19130.
- D-Gluconic acid <=> 2-Keto-D-gluconic acid. D-Gluconic acid + FAD <=> 2-Keto-D-gluconic acid + FADH2 (R01741, EC 1.1.99.3). Catalysed by gluconate 2-dehydrogenase alpha chain: WS51_04485; gluconate 2-dehydrogenase gamma chain: WS51_04480; gluconate 2-dehydrogenase (acceptor) , cytochrome c subunit: WS51_04490, WS51_05255.
- L-Aspartate 4-semialdehyde <=> (2S,4S)-4-Hydroxy-2,3,4,5-tetrahydrodipicolinate. L-Aspartate 4-semialdehyde + Pyruvate <=> (2S,4S)-4-Hydroxy-2,3,4,5-tetrahydrodipicolinate + H2O (R10147, EC 4.3.3.7). Catalysed by 4-hydroxy-tetrahydrodipicolinate synthase: WS51_17550, WS51_20820, WS51_25060.
- 5-Hydroxyectoine <=> (2S,3S)-2-Acetamido-3-hydroxy-4-aminobutyrate. 5-Hydroxyectoine + H2O <=> (2S,3S)-2-Acetamido-3-hydroxy-4-aminobutyrate (R13638, EC 3.5.4.44). Catalysed by ectoine hydrolase: WS51_29690.
- (2S,3S)-2-Acetamido-3-hydroxy-4-aminobutyrate <=> 4-Amino-L-allothreonine. (2S,3S)-2-Acetamido-3-hydroxy-4-aminobutyrate + H2O <=> 4-Amino-L-allothreonine + Acetate (R13639, EC 3.5.1.125). Catalysed by N2-acetyl-L-2,4-diaminobutanoate deacetylase: WS51_29685.
- 2-Oxohept-3-enedioate <=> 2,4-Dihydroxyhept-2-enedioate. 2-Oxohept-3-enedioate + H2O <=> 2,4-Dihydroxyhept-2-enedioate (R04132, EC 4.2.1.-). Catalysed by 2-oxo-hept-3-ene-1,7-dioate hydratase: WS51_04545.
- Pimeloyl-CoA <=> 6-Carboxyhex-2-enoyl-CoA. Pimeloyl-CoA + NAD+ <=> 6-Carboxyhex-2-enoyl-CoA + NADH + H+ (R05311, EC 1.3.1.62). Catalysed by pimeloyl-CoA dehydrogenase large subunit: WS51_21540; pimeloyl-CoA dehydrogenase small subunit: WS51_21535, WS51_24740.
- 3-Hydroxypimeloyl-CoA <=> 3-Oxopimeloyl-CoA. 3-Hydroxypimeloyl-CoA + NAD+ <=> 3-Oxopimeloyl-CoA + NADH + H+ (R05305, EC 1.1.1.35). Catalysed by 3-hydroxyacyl-CoA dehydrogenase: WS51_19915, WS51_23975, WS51_24750.
- 3-Oxopimeloyl-CoA <=> Glutaryl-CoA. 3-Oxopimeloyl-CoA + CoA <=> Glutaryl-CoA + Acetyl-CoA (R05586, EC 2.3.1.16). Catalysed by acetyl-CoA acyltransferase: WS51_05750, WS51_05780, WS51_19905, WS51_23970.
- Xanthine <=> Urate. Xanthine + NAD+ + H2O <=> Urate + NADH + H+ (R02103, EC 1.17.1.4). Catalysed by xanthine dehydrogenase YagR molybdenum-binding subunit: WS51_25085; xanthine dehydrogenase YagS FAD-binding subunit: WS51_25090; xanthine dehydrogenase small subunit: WS51_14435; xanthine dehydrogenase large subunit: WS51_14440; xanthine dehydrogenase YagT iron-sulfur-binding subunit: WS51_25095.
- 5-Hydroxyisourate <=> 5-Hydroxy-2-oxo-4-ureido-2,5-dihydro-1H-imidazole-5-carboxylate. 5-Hydroxyisourate + H2O <=> 5-Hydroxy-2-oxo-4-ureido-2,5-dihydro-1H-imidazole-5-carboxylate (R06601, EC 3.5.2.17). Catalysed by 5-hydroxyisourate hydrolase: WS51_20185.
- (S)-Allantoin <=> Allantoate. (S)-Allantoin + H2O <=> Allantoate (R02425, EC 3.5.2.5). Catalysed by allantoinase: WS51_20215.
- Allantoate <=> (S)-Ureidoglycolate + Urea. Allantoate + H2O <=> (S)-Ureidoglycolate + Urea (R02422, EC 3.5.3.4). Catalysed by allantoicase: WS51_13560, WS51_20205.
- Urea <=> HCO3- + Ammonia. Urea + 2 H2O <=> HCO3- + 2 Ammonia (R13420, EC 3.5.1.5). Catalysed by urease subunit alpha: ureC (WS51_14785); urease subunit beta: ureB (WS51_14790); urease subunit gamma: ureA (WS51_14795).
- Ammonia <=> L-Glutamine. ATP + L-Glutamate + Ammonia <=> ADP + Orthophosphate + L-Glutamine (R00253, EC 6.3.1.2). Catalysed by glutamine synthetase: WS51_07805, glnA (WS51_21085), WS51_21190, WS51_25280.
- (S)-Ureidoglycine <=> (S)-Ureidoglycolate. (S)-Ureidoglycine + H2O <=> (S)-Ureidoglycolate + Ammonia (R05554, EC 3.5.3.26). Catalysed by (S)-ureidoglycine aminohydrolase: WS51_09930.
- (S)-Allantoin <=> (R)(-)-Allantoin (R03925, EC 5.1.99.3). Catalysed by allantoin racemase: WS51_20220.
- Acrylic acid <=> Acrylamide. Acrylic acid + Ammonia <=> Acrylamide + H2O (R05551, EC 3.5.1.4). Catalysed by amidase: WS51_01390, WS51_01680, WS51_06710, WS51_11780.
- O-Succinyl-L-homoserine + Hydrogen sulfide <=> L-Homocysteine + Succinate (R01288, EC 2.5.1.-). Catalysed by O-succinylhomoserine sulfhydrylase: WS51_03260.
- Hydrogen sulfide <=> Polysulfide. n Hydrogen sulfide + n Quinone <=> Polysulfide + n Hydroquinone (R10152, EC 1.8.5.4). Catalysed by sulfide:quinone oxidoreductase: WS51_19200.
- 3-Oxoadipate <=> 2-Maleylacetate. 3-Oxoadipate + NAD+ <=> 2-Maleylacetate + NADH + H+ (R02988, EC 1.3.1.32). Catalysed by maleylacetate reductase: WS51_01150.
- 3-Oxoadipate <=> 2-Maleylacetate. 3-Oxoadipate + NADP+ <=> 2-Maleylacetate + NADPH + H+ (R02989, EC 1.3.1.32). Catalysed by maleylacetate reductase: WS51_01150.
- 3-Oxoadipate <=> 3-Oxoadipyl-CoA. Succinyl-CoA + 3-Oxoadipate <=> Succinate + 3-Oxoadipyl-CoA (R02990, EC 2.8.3.6). Catalysed by 3-oxoadipate CoA-transferase, alpha subunit: WS51_00245; 3-oxoadipate CoA-transferase, beta subunit: WS51_00250.
- Methanethiol <=> Hydrogen sulfide. Methanethiol + Oxygen + H2O <=> Hydrogen sulfide + Formaldehyde + Hydrogen peroxide (R01851, EC 1.8.3.4). Catalysed by methanethiol oxidase: WS51_23305.
- Thiosulfate <=> Sulfite. Thiosulfate + Cyanide ion <=> Sulfite + Thiocyanate (R01931, EC 2.8.1.1). Catalysed by thiosulfate/3-mercaptopyruvate sulfurtransferase: WS51_02810.
- Parapyruvate <=> Pyruvate. Parapyruvate <=> 2 Pyruvate (R00008, EC 4.1.3.17). Catalysed by 4-hydroxy-4-methyl-2-oxoglutarate aldolase: WS51_29475.
- D-Glucose 1-phosphate <=> UDP-glucose. UTP + D-Glucose 1-phosphate <=> Diphosphate + UDP-glucose (R00289, EC 2.7.7.9). Catalysed by UTP--glucose-1-phosphate uridylyltransferase: WS51_03305, WS51_17430.
- UDP-glucose <=> UDP-glucuronate. UDP-glucose + H2O + 2 NAD+ <=> UDP-glucuronate + 2 NADH + 2 H+ (R00286, EC 1.1.1.22). Catalysed by UDPglucose 6-dehydrogenase: WS51_02580, WS51_15505.
- 4-Carboxy-4-hydroxy-2-oxoadipate <=> Pyruvate + Oxaloacetate. 4-Carboxy-4-hydroxy-2-oxoadipate <=> Oxaloacetate + Pyruvate (R00350, EC 4.1.3.17). Catalysed by 4-hydroxy-4-methyl-2-oxoglutarate aldolase: WS51_29475.
- O-Phospho-L-serine <=> L-Serine. O-Phospho-L-serine + H2O <=> L-Serine + Orthophosphate (R00582, EC 3.1.3.3). Catalysed by phosphoserine phosphatase: WS51_19310.
- (R)-Lactate <=> Pyruvate. (R)-Lactate + NAD+ <=> Pyruvate + NADH + H+ (R00704, EC 1.1.1.28). Catalysed by D-lactate dehydrogenase: WS51_14405.
- Ethanol <=> Acetaldehyde. Ethanol + NADP+ <=> Acetaldehyde + NADPH + H+ (R00746, EC 1.1.1.2). Catalysed by alcohol dehydrogenase (NADP+): WS51_25880.
- Ethanol <=> Acetaldehyde. Ethanol + NAD+ <=> Acetaldehyde + NADH + H+ (R00754, EC 1.1.1.1). Catalysed by S-(hydroxymethyl)glutathione dehydrogenase / alcohol dehydrogenase: WS51_28960; alcohol dehydrogenase, propanol-preferring: WS51_05475, WS51_08530, WS51_19265, WS51_27685.
- D-Fructose 1-phosphate <=> Glycerone phosphate. D-Fructose 1-phosphate <=> Glycerone phosphate + D-Glyceraldehyde (R02568, EC 4.1.2.13). Catalysed by fructose-bisphosphate aldolase, class II: WS51_23555.
- alpha-D-Glucose <=> beta-D-Glucose (R01602, EC 5.1.3.3). Catalysed by aldose 1-epimerase: WS51_13475, WS51_26620, WS51_28865.
- beta-D-Glucose <=> beta-D-Glucose 6-phosphate. ATP + beta-D-Glucose <=> ADP + beta-D-Glucose 6-phosphate (R01600, EC 2.7.1.2). Catalysed by glucokinase: WS51_15030.
- alpha-D-Glucose <=> alpha-D-Glucose 6-phosphate. ATP + alpha-D-Glucose <=> ADP + alpha-D-Glucose 6-phosphate (R01786, EC 2.7.1.2). Catalysed by glucokinase: WS51_15030.
- D-Glucose 1-phosphate <=> alpha-D-Glucose 6-phosphate (R00959, EC 5.4.2.2). Catalysed by phosphomannomutase / phosphoglucomutase: WS51_14745.
- Butanal <=> Butanoyl-CoA. Butanal + CoA + NAD+ <=> Butanoyl-CoA + NADH + H+ (R01172, EC 1.2.1.10, 1.2.1.87). Catalysed by acetaldehyde/propanal dehydrogenase: WS51_00565, WS51_05700.
- Butanoyl-CoA <=> Crotonoyl-CoA. Butanoyl-CoA + NAD+ <=> Crotonoyl-CoA + NADH + H+ (R01171, EC 1.3.1.44). Catalysed by enoyl-[acyl-carrier protein] reductase / trans-2-enoyl-CoA reductase (NAD+): WS51_09975.
- myo-Inositol <=> 2,4,6/3,5-Pentahydroxycyclohexanone. myo-Inositol + NAD+ <=> 2,4,6/3,5-Pentahydroxycyclohexanone + NADH + H+ (R01183, EC 1.1.1.18). Catalysed by myo-inositol 2-dehydrogenase / D-chiro-inositol 1-dehydrogenase: WS51_17370.
- 2,4,6/3,5-Pentahydroxycyclohexanone <=> 3D-3,5/4-Trihydroxycyclohexane-1,2-dione. 2,4,6/3,5-Pentahydroxycyclohexanone <=> 3D-3,5/4-Trihydroxycyclohexane-1,2-dione + H2O (R02782, EC 4.2.1.44). Catalysed by inosose dehydratase: WS51_17335, WS51_17375.
- 3D-3,5/4-Trihydroxycyclohexane-1,2-dione <=> 5-Deoxy-D-glucuronate. 3D-3,5/4-Trihydroxycyclohexane-1,2-dione + H2O <=> 5-Deoxy-D-glucuronate (R08603, EC 3.7.1.22). Catalysed by 3D-(3,5/4)-trihydroxycyclohexane-1,2-dione acylhydrolase (decyclizing): WS51_17340.
- 5-Deoxy-D-glucuronate <=> 2-Deoxy-5-keto-D-gluconic acid (R08503, EC 5.3.1.30). Catalysed by 5-deoxy-glucuronate isomerase: WS51_17330.
- 2-Deoxy-5-keto-D-gluconic acid <=> 2-Deoxy-5-keto-D-gluconic acid 6-phosphate. 2-Deoxy-5-keto-D-gluconic acid + ATP <=> 2-Deoxy-5-keto-D-gluconic acid 6-phosphate + ADP (R05661, EC 2.7.1.92). Catalysed by 5-dehydro-2-deoxygluconokinase: WS51_17345.
- Benzoyl phosphate <=> Benzoate. Benzoyl phosphate + H2O <=> Benzoate + Orthophosphate (R01421, EC 3.6.1.7). Catalysed by acylphosphatase: WS51_10350.
- Pyridoxine <=> Pyridoxal. Pyridoxine + NADP+ <=> Pyridoxal + NADPH + H+ (R01708, EC 1.1.1.65). Catalysed by pyridoxine 4-dehydrogenase: WS51_28795.
- Pyridoxamine <=> Pyridoxal. Pyridoxamine + H2O + Oxygen <=> Pyridoxal + Ammonia + Hydrogen peroxide (R01710, EC 1.4.3.5). Catalysed by pyridoxamine 5'-phosphate oxidase: WS51_01365, WS51_23285.
- Pyridoxine <=> Pyridoxal. Pyridoxine + Oxygen <=> Pyridoxal + Hydrogen peroxide (R01711, EC 1.4.3.5). Catalysed by pyridoxamine 5'-phosphate oxidase: WS51_01365, WS51_23285.
- L-Homoserine <=> O-Phospho-L-homoserine. ATP + L-Homoserine <=> ADP + O-Phospho-L-homoserine (R01771, EC 2.7.1.39). Catalysed by homoserine kinase type II: WS51_02770.
- O-Phospho-L-homoserine <=> L-Threonine. O-Phospho-L-homoserine + H2O <=> L-Threonine + Orthophosphate (R01466, EC 4.2.3.1). Catalysed by threonine synthase: WS51_19660.
- L-Threonine <=> Glycine. L-Threonine <=> Glycine + Acetaldehyde (R00751, EC 4.1.2.48). Catalysed by threonine aldolase: WS51_10060.
- L-Homoserine <=> L-Aspartate 4-semialdehyde. L-Homoserine + NAD+ <=> L-Aspartate 4-semialdehyde + NADH + H+ (R01773, EC 1.1.1.3). Catalysed by homoserine dehydrogenase: WS51_19665.
